# De Novo Triacylglycerol Biosynthesis TG(i-20:0/14:0/14:0) (SMP0103740, PW104780)

Organism: Mus musculus
Category: Metabolic

## Summary
A triglyceride (TG, triacylglycerol, TAG, or triacylglyceride) is an ester derived from glycerol and three fatty acids. Triglycerides are the main constituents of body fat in humans and other animals, as well as vegetable fat. They are also present in the blood to enable the bidirectional transference of adipose fat and blood glucose from the liver, and are a major component of human skin oils (Wikipedia). De novo biosynthesis of triglycerides is also known as the phosphatidic acid pathway, and it is mainly associated with the liver and adipose tissue. All membrane-localized enzymes are coloured dark green in the image. First, dihydroxyacetone phosphate (or glycerone phosphate) from glycolysis is used by the cytosolic enzyme glycerol-3-phosphate dehydrogenase [NAD(+)] to synthesize sn-glycerol 3-phosphate. Second, the mitochondrial outer membrane enzyme glycerol-3-phosphate acyltransferase esterifies an acyl-group to the sn-1 position of sn-glycerol 3-phosphate to form 1-acyl-sn-glycerol 3-phosphate (lysophosphatidic acid or LPA). The next three steps are localized to the endoplasmic reticulum membrane. The enzyme 1-acyl-sn-glycerol-3-phosphate acyltransferase converts LPA into phosphatidic acid (1,2-diacyl-sn-glycerol 3-phosphate) by esterifying an acyl-group to the sn-2 position of the glycerol backbone. Next, magnesium-dependent phosphatidate phosphatase catalyzes the conversion of phosphatidic acid into diacylglycerol. Last, the enzyme diacylglycerol O-acyltransferase synthesizes triacylglycerol from diacylglycerol and a fatty acyl-CoA.

## Reactions and transport
1. NADH + Dihydroxyacetone phosphate + Hydrogen Ion => NAD + Glycerol 3-phosphate; enzyme: Glycerol-3-phosphate dehydrogenase [NAD(+)], cytoplasmic (Gpd1)
2. Isoeicosanoyl-CoA + Glycerol 3-phosphate => Coenzyme A + LPA(i-20:0/0:0); enzyme: Glycerol-3-phosphate acyltransferase 1, mitochondrial (Gpam)
3. Transport: LPA(i-20:0/0:0) [Mitochondrial Outer Membrane] => LPA(i-20:0/0:0) [Endoplasmic Reticulum Membrane]
4. LPA(i-20:0/0:0) + Tetradecanoyl-CoA => Coenzyme A + PA(i-20:0/14:0); enzyme: 1-acyl-sn-glycerol-3-phosphate acyltransferase beta (Agpat2)
5. Water + PA(i-20:0/14:0) => DG(i-20:0/14:0/0:0) + Phosphate; enzyme: Phosphatidate phosphatase LPIN1 (Lpin1)
6. DG(i-20:0/14:0/0:0) + Tetradecanoyl-CoA => Coenzyme A + TG(i-20:0/14:0/14:0); enzyme: Diacylglycerol O-acyltransferase 1 (Dgat1)

## Linked pathways
Glycolysis via Dihydroxyacetone phosphate

## Proteins
Diacylglycerol O-acyltransferase 1 (Dgat1, Q9Z2A7); Glycerol-3-phosphate acyltransferase 1, mitochondrial (Gpam, Q61586); Phosphatidate phosphatase LPIN1 (Lpin1, Q91ZP3); 1-acyl-sn-glycerol-3-phosphate acyltransferase beta (Agpat2, Q8K3K7); Glycerol-3-phosphate dehydrogenase [NAD(+)], cytoplasmic (Gpd1, P13707)

## Metabolites
Coenzyme A; DG(i-20:0/14:0/0:0); Dihydroxyacetone phosphate; Glycerol 3-phosphate; Hydrogen Ion; Isoeicosanoyl-CoA; LPA(i-20:0/0:0); NAD; NADH; PA(i-20:0/14:0); Phosphate; TG(i-20:0/14:0/14:0); Tetradecanoyl-CoA; Water